Universal-model-MNXref-all (YunliEricHsieh/IMIC): Reactions with no subsystem (part 86 of 226)
Organism: an organism or community that the file does not name
64337 reactions.

23294. MNXR182538_c
   CO2 + O-(S-3-oxodocosanoylpantetheine-4'-phosphoryl)-L-serine residue + CoA <-> arachidoyl-CoA + Malonyl-acyl-carrierprotein-  (cytosol)

23295. MNXR137477_c
   CO2 + NADP(+) + cis-19-docosanoyl-ACP + ACP + H2O <-> Malonyl-acyl-carrierprotein- + NADPH + eicosanoyl-ACP  (cytosol)

23296. MNXR137478_c
   cis-21-C38oyl-ACP + Malonyl-acyl-carrierprotein- + NADPH <-> cis-21-cis-37--C38oyl-ACP + CO2 + NADP(+) + ACP + H2O  (cytosol)

23297. MNXR137502_c
   6 NADH + cis-21-cis-37--C38oyl-ACP + 6 Malonyl-acyl-carrierprotein- + 6 NADPH <-> 6 CO2 + 6 NADP(+) + 6 ACP + 6 NAD(+) + cis-21-cis-37--C52oyl-ACP + 6 H2O  (cytosol)

23298. MNXR123488_c
   O-[S-(3R-hydroxy-11Z-triacontenoylpantetheine)-4'-phosphoryl]-L-serine residue + NADP(+) <-> O-[S-3-oxo-(11Z-triacontenoylpantetheine)-4'-phosphoryl]-L-serine residue + NADPH  (cytosol)

23299. MNXR123476_c
   O-[S-3-oxo-(11Z-triacontenoylpantetheine)-4'-phosphoryl]-L-serine residue + CO2 + a soluble [acyl-carrier protein] <-> O-[S-(9Z-octacosenoylpantetheine)-4'-phosphoryl]-L-serine residue + a malonyl-[acp]  (cytosol)

23300. MNXR123522_c
   NADH + O-[S-(2E,9Z-octacosadienoylpantetheine)-4'-phosphoryl]-L-serine residue <-> O-[S-(9Z-octacosenoylpantetheine)-4'-phosphoryl]-L-serine residue + NAD(+)  (cytosol)

23301. MNXR177801_c
   O-[S-3-oxo-(11Z-triacontenoylpantetheine)-4'-phosphoryl]-L-serine residue + CO2 + Holo-ACP-Synthases <-> O-[S-(9Z-octacosenoylpantetheine)-4'-phosphoryl]-L-serine residue + Malonyl-acyl-carrierprotein-  (cytosol)

23302. MNXR187511_c
   O-[S-3-oxo-(11Z-triacontenoylpantetheine)-4'-phosphoryl]-L-serine residue + CO2 + ACP <-> O-[S-(9Z-octacosenoylpantetheine)-4'-phosphoryl]-L-serine residue + Malonyl-acyl-carrierprotein-  (cytosol)

23303. MNXR137479_c
   cis-19-C40oyl-ACP + Malonyl-acyl-carrierprotein- + NADPH <-> CO2 + NADP(+) + ACP + cis-19-cis-39-C42oyl-ACP + H2O  (cytosol)

23304. MNXR123497_c
   a cis,cis-delta5,23-3-hydroxyC42:2-[acp] + NADP(+) <-> a cis,cis-delta5,23-3-oxo-C42:2-[acp] + NADPH  (cytosol)

23305. MNXR123612_c
   a cis,cis-delta3,21-C40:2-[acp] + a malonyl-[acp] <-> a cis,cis-delta5,23-3-oxo-C42:2-[acp] + CO2 + a soluble [acyl-carrier protein]  (cytosol)

23306. MNXR177855_c
   a cis,cis-delta3,21-C40:2-[acp] + Malonyl-acyl-carrierprotein- <-> a cis,cis-delta5,23-3-oxo-C42:2-[acp] + CO2 + Holo-ACP-Synthases  (cytosol)

23307. MNXR183649_c
   a cis,cis-delta3,21-C40:2-[acp] + Malonyl-acyl-carrierprotein- <-> a cis,cis-delta5,23-3-oxo-C42:2-[acp] + CO2 + ACP  (cytosol)

23308. MNXR137221_c
   Octadecanoyl-coa + ACP <-> CoA + stearoyl-ACP  (cytosol)

23309. MNXR137207_c
   NADP(+) + stearoyl-ACP <-> (2E)-Octadecenoyl-[acp] + NADPH  (cytosol)

23310. MNXR135635_c
   (2E)-Octadecenoyl-[acp] + H2O <-> (R)-3-Hydroxyoctadecanoyl-[acp]  (cytosol)

23311. MNXR152630_c
   (2E)-Octadecenoyl-[acp] + H2O <-> (R)-3-Hydroxyoctadecanoyl-[acp]  (cytosol)

23312. MNXR177527_c
   O-(S-3R-hydroxyoctadecanoylpantetheine-4'-phosphoryl)-L-serine residue <-> (2E)-Octadecenoyl-[acp] + H2O  (cytosol)

23313. MNXR182698_c
   NADP(+) + a stearoyl-[acp] <-> (2E)-Octadecenoyl-[acp] + NADPH  (cytosol)

23314. MNXR137222_c
   octadecanoate + ACP <-> stearoyl-ACP + H2O  (cytosol)

23315. MNXR137424_c
   octadecadienoate (n-C18:2) + ACP <-> Octadecynoyl-ACP + H2O  (cytosol)

23316. MNXR179216_c
   7 CO2 + Octadecynoyl-ACP + 14 NADP(+) + 7 ACP + 8 H2O <-> acetoacetyl-[acp] + 7 Malonyl-acyl-carrierprotein- + 14 NADPH  (cytosol)

23317. MNXR145330_c
   acetyl-CoA + Malonyl-acyl-carrierprotein- <-> CO2 + CoA + acetoacetyl-[acp]  (cytosol)

23318. MNXR152669_c
   NADP(+) + (3R)-3-Hydroxyacyl-[acyl-carrier protein] <-> acetoacetyl-[acp] + NADPH  (cytosol)

23319. MNXR152670_c
   NADP(+) + (R)-3-Hydroxyacyl-[acyl-carrier protein] <-> acetoacetyl-[acp] + NADPH  (cytosol)

23320. MNXR152671_c
   NADP(+) + (R)-3-Hydroxybutanoyl-[acyl-carrier protein] <-> acetoacetyl-[acp] + NADPH  (cytosol)

23321. MNXR152672_c
   NADP(+) + (3R)-3-Hydroxybutanoyl-[acyl-carrier protein] <-> acetoacetyl-[acp] + NADPH  (cytosol)

23322. MNXR153941_c
   R-3-Hydroxybutanoyl-acyl-carrier protein + NADP(+) <-> acetoacetyl-[acp] + NADPH  (cytosol)

23323. MNXR158078_c
   3R 3 Hydroxybutanoyl acyl carrier protein + NADP(+) <-> acetoacetyl-[acp] + NADPH  (cytosol)

23324. MNXR176378_c
   2 CO2 + acetoacetyl-[acp] + ACP <-> 2 Malonyl-acyl-carrierprotein-  (cytosol)

23325. MNXR137480_c
   cis-19-C42oyl-ACP + Malonyl-acyl-carrierprotein- + NADPH <-> cis-19-cis-41-C44oyl-ACP + CO2 + NADP(+) + ACP + H2O  (cytosol)

23326. MNXR137500_c
   6 NADH + cis-19-cis-41-C44oyl-ACP + 6 Malonyl-acyl-carrierprotein- + 6 NADPH <-> cis-19-cis-41-C56oyl-ACP + 6 CO2 + 6 NADP(+) + 6 ACP + 6 NAD(+) + 6 H2O  (cytosol)

23327. MNXR123498_c
   a cis,cis-delta17,35-3-hydroxyC54:2-[acp] + NADP(+) <-> a cis,cis-delta17,35-3-oxo-C54:2-[acp] + NADPH  (cytosol)

23328. MNXR123629_c
   a cis,cis-delta15,33-C52:2-[acp] + a malonyl-[acp] <-> a cis,cis-delta17,35-3-oxo-C54:2-[acp] + CO2 + a soluble [acyl-carrier protein]  (cytosol)

23329. MNXR177868_c
   a cis,cis-delta15,33-C52:2-[acp] + Malonyl-acyl-carrierprotein- <-> a cis,cis-delta17,35-3-oxo-C54:2-[acp] + CO2 + Holo-ACP-Synthases  (cytosol)

23330. MNXR187877_c
   a cis,cis-delta15,33-C52:2-[acp] + Malonyl-acyl-carrierprotein- <-> a cis,cis-delta17,35-3-oxo-C54:2-[acp] + CO2 + ACP  (cytosol)

23331. MNXR137470_c
   10methyl stearyoyl-ACP + 1-Acyl-sn-glycerol 3-phosphate (branched C19:0) <-> ACP + 1-2-sn-glycerol-3-phosphate-C19-C19  (cytosol)

23332. MNXR137481_c
   cis-C38oyl-ACP + Malonyl-acyl-carrierprotein- + NADPH <-> CO2 + NADP(+) + ACP + cis-19-cis-37-C38oyl-ACP + H2O  (cytosol)

23333. MNXR123504_c
   O-[S-(3R-hydroxy-13Z,25Z-tetratetracontadienoylpantetheine)-4'-phosphoryl]-L-serine residue + NADP(+) <-> O-[S-3-oxo-(13Z,25Z-tetratetracontadienoylpantetheine)-4'-phosphoryl]-L-serine residue + NADPH  (cytosol)

23334. MNXR123538_c
   O-[S-(11Z,23Z-dotetracontadienoylpantetheine)-4'-phosphoryl]-L-serine residue + a malonyl-[acp] <-> O-[S-3-oxo-(13Z,25Z-tetratetracontadienoylpantetheine)-4'-phosphoryl]-L-serine residue + CO2 + a soluble [acyl-carrier protein]  (cytosol)

23335. MNXR177828_c
   O-[S-(11Z,23Z-dotetracontadienoylpantetheine)-4'-phosphoryl]-L-serine residue + Malonyl-acyl-carrierprotein- <-> O-[S-3-oxo-(13Z,25Z-tetratetracontadienoylpantetheine)-4'-phosphoryl]-L-serine residue + CO2 + Holo-ACP-Synthases  (cytosol)

23336. MNXR186248_c
   O-[S-(11Z,23Z-dotetracontadienoylpantetheine)-4'-phosphoryl]-L-serine residue + Malonyl-acyl-carrierprotein- <-> O-[S-3-oxo-(13Z,25Z-tetratetracontadienoylpantetheine)-4'-phosphoryl]-L-serine residue + CO2 + ACP  (cytosol)

23337. MNXR137495_c
   cis-19-C40oyl-ACP + 9 CO2 + 9 NADP(+) + 9 ACP + 9 NAD(+) + 9 H2O <-> 9 NADH + cis-19-docosanoyl-ACP + 9 Malonyl-acyl-carrierprotein- + 9 NADPH  (cytosol)

23338. MNXR137496_c
   cis-19-C42oyl-ACP + 10 CO2 + 10 NADP(+) + 10 ACP + 10 NAD(+) + 10 H2O <-> 10 NADH + cis-19-docosanoyl-ACP + 10 Malonyl-acyl-carrierprotein- + 10 NADPH  (cytosol)

23339. MNXR137497_c
   8 NADH + cis-19-docosanoyl-ACP + 8 Malonyl-acyl-carrierprotein- + 8 NADPH <-> cis-C38oyl-ACP + 8 CO2 + 8 NADP(+) + 8 ACP + 8 NAD(+) + 8 H2O  (cytosol)

23340. MNXR123510_c
   O-[S-(3R-hydroxy-9Z-octacosenoylpantetheine)-4'-phosphoryl]-L-serine residue + NADP(+) <-> O-[S-3-oxo-(9Z-octacosenoylpantetheine)-4'-phosphoryl]-L-serine residue + NADPH  (cytosol)

23341. MNXR123507_c
   O-[S-(7Z-hexacosenoylpantetheine)-4'-phosphoryl]-L-serine residue + a malonyl-[acp] <-> O-[S-3-oxo-(9Z-octacosenoylpantetheine)-4'-phosphoryl]-L-serine residue + CO2 + a soluble [acyl-carrier protein]  (cytosol)

23342. MNXR177814_c
   O-[S-(7Z-hexacosenoylpantetheine)-4'-phosphoryl]-L-serine residue + Malonyl-acyl-carrierprotein- <-> O-[S-3-oxo-(9Z-octacosenoylpantetheine)-4'-phosphoryl]-L-serine residue + CO2 + Holo-ACP-Synthases  (cytosol)

23343. MNXR184181_c
   O-[S-(7Z-hexacosenoylpantetheine)-4'-phosphoryl]-L-serine residue + Malonyl-acyl-carrierprotein- <-> O-[S-3-oxo-(9Z-octacosenoylpantetheine)-4'-phosphoryl]-L-serine residue + CO2 + ACP  (cytosol)

23344. MNXR137498_c
   cis-21-C38oyl-ACP + 7 CO2 + 7 NADP(+) + 7 ACP + 7 NAD(+) + 7 H2O <-> 7 NADH + cis-21-tetracosanoyl-ACP + 7 Malonyl-acyl-carrierprotein- + 7 NADPH  (cytosol)

23345. MNXR137499_c
   cis-19-cis-39-C56oyl-ACP + 7 CO2 + 7 NADP(+) + 7 ACP + 7 NAD(+) + 7 H2O <-> 7 NADH + 7 Malonyl-acyl-carrierprotein- + 7 NADPH + cis-19-cis-39-C42oyl-ACP  (cytosol)

23346. MNXR137501_c
   cis-19-cis-37-C56oyl-ACP + 8 CO2 + 8 NADP(+) + 8 ACP + 8 NAD(+) + 8 H2O <-> 8 NADH + 8 Malonyl-acyl-carrierprotein- + 8 NADPH + cis-19-cis-37-C38oyl-ACP  (cytosol)

23347. MNXR137503_c
   cis-19-cis-39-C58oyl-ACP + 8 CO2 + 8 NADP(+) + 8 ACP + 8 NAD(+) + 8 H2O <-> 8 NADH + 8 Malonyl-acyl-carrierprotein- + 8 NADPH + cis-19-cis-39-C42oyl-ACP  (cytosol)

23348. MNXR137504_c
   cis-19-cis-37-C58oyl-ACP + 9 CO2 + 9 NADP(+) + 9 ACP + 9 NAD(+) + 9 H2O <-> 9 NADH + 9 Malonyl-acyl-carrierprotein- + 9 NADPH + cis-19-cis-37-C38oyl-ACP  (cytosol)

23349. MNXR137621_c
   3 CO2 + 6 NADP(+) + 3 ACP + Iso-C13:0 ACP + 3 H2O <-> 3 Malonyl-acyl-carrierprotein- + 6 NADPH + Iso-C7:0 ACP  (cytosol)

23350. MNXR137622_c
   4 CO2 + 8 NADP(+) + 4 ACP + Iso-C14:0 ACP + 4 H2O <-> 4 Malonyl-acyl-carrierprotein- + 8 NADPH + Iso-C6:0 ACP  (cytosol)

23351. MNXR137623_c
   4 CO2 + 8 NADP(+) + 4 ACP + iso-C15:0 ACP + 4 H2O <-> 4 Malonyl-acyl-carrierprotein- + 8 NADPH + Iso-C7:0 ACP  (cytosol)

23352. MNXR137624_c
   5 CO2 + 10 NADP(+) + 5 ACP + pentadecanoyl-ACP (n-C15:0ACP) + 5 H2O <-> 5 Malonyl-acyl-carrierprotein- + 10 NADPH + Fatty Acid (n-C5:0 ACP)  (cytosol)

23353. MNXR137625_c
   propanoyl-CoA + 6 Malonyl-acyl-carrierprotein- + 11 NADPH <-> 6 CO2 + 11 NADP(+) + CoA + 5 ACP + pentadecenoyl-ACP (C15:1ACP) + 6 H2O  (cytosol)

23354. MNXR123512_c
   O-[S-(3R-hydroxy-9Z,21Z-tetracontadienoylpantetheine)-4'-phosphoryl]-L-serine residue + NADP(+) <-> O-[S-3-oxo-(9Z,21Z-tetracontadienoylpantetheine)-4'-phosphoryl]-L-serine residue + NADPH  (cytosol)

23355. MNXR123495_c
   O-[S-(7Z,19Z-octatriacontadienoylpantetheine)-4'-phosphoryl]-L-serine residue + a malonyl-[acp] <-> O-[S-3-oxo-(9Z,21Z-tetracontadienoylpantetheine)-4'-phosphoryl]-L-serine residue + CO2 + a soluble [acyl-carrier protein]  (cytosol)

23356. MNXR177811_c
   O-[S-(7Z,19Z-octatriacontadienoylpantetheine)-4'-phosphoryl]-L-serine residue + Malonyl-acyl-carrierprotein- <-> O-[S-3-oxo-(9Z,21Z-tetracontadienoylpantetheine)-4'-phosphoryl]-L-serine residue + CO2 + Holo-ACP-Synthases  (cytosol)

23357. MNXR186284_c
   O-[S-(7Z,19Z-octatriacontadienoylpantetheine)-4'-phosphoryl]-L-serine residue + Malonyl-acyl-carrierprotein- <-> O-[S-3-oxo-(9Z,21Z-tetracontadienoylpantetheine)-4'-phosphoryl]-L-serine residue + CO2 + ACP  (cytosol)

23358. MNXR137505_c
   alpha-meroacyl-1-ACP-2-cyclopropane-rings + AMP <-> alpha-meroacyl-1-AMP + ACP  (cytosol)

23359. MNXR137548_c
   alpha-meroacyl-1-AMP + Carboxy hexacosanoyl-CoA + H2O <-> CO2 + CoA + AMP + alpha-meroacyl-1-mycolate  (cytosol)

23360. MNXR137538_c
   Mycolate compounds (all) <-> alpha-meroacyl-1-mycolate  (cytosol)

23361. MNXR137561_c
   alpha-meroacyl-1-mycolate-ppm + H2O <-> Polyprenyl-mannose + alpha-meroacyl-1-mycolate  (cytosol)

23362. MNXR137562_c
   keto-meroacid-3-mycolate-ppm + H2O <-> Polyprenyl-mannose + keto-meroacid-3-mycolate  (cytosol)

23363. MNXR137563_c
   alpha-meroacyl-3-mycolate-ppm + H2O <-> Polyprenyl-mannose + alpha-meroacyl-3-mycolate  (cytosol)

23364. MNXR137564_c
   cis-cyclopropane-methoxy-meroacid-1-mycolate-ppm + H2O <-> Polyprenyl-mannose + cis-cyclopropane-methoxy-meroacid-1-mycolate  (cytosol)

23365. MNXR137565_c
   trans-cyclopropane-methoxy-meroacid-1-mycolate-ppm + H2O <-> Polyprenyl-mannose + trans-cyclopropane-methoxy-meroacid-1-mycolate  (cytosol)

23366. MNXR137566_c
   methoxy-meroacid-2-mycolate-ppm + H2O <-> Polyprenyl-mannose + methoxy-meroacid-2-mycolate  (cytosol)

23367. MNXR137567_c
   methoxy-meroacid-3-mycolate-ppm + H2O <-> Polyprenyl-mannose + methoxy-meroacid-3-mycolate  (cytosol)

23368. MNXR137568_c
   cis-cyclopropane-keto-meroacid-1-mycolate-ppm + H2O <-> Polyprenyl-mannose + cis-cyclopropane-keto-meroacid-1-mycolate  (cytosol)

23369. MNXR137569_c
   trans-cyclopropane-keto-meroacid-1-mycolate-ppm + H2O <-> Polyprenyl-mannose + trans-cyclopropane-keto-meroacid-1-mycolate  (cytosol)

23370. MNXR137570_c
   keto-meroacid-2-mycolate-ppm + H2O <-> Polyprenyl-mannose + keto-meroacid-2-mycolate  (cytosol)

23371. MNXR137595_c
   alpha-meroacyl-1-mycolate-ppm + alpha,alpha-trehalose 6-phosphate <-> alpha1-trehalose-monomyclolate-phosphate + Polyprenyl-mannose  (cytosol)

23372. MNXR137590_c
   alpha1-trehalose-monomyclolate-phosphate + H2O <-> alpha1-trehalose-monomyclolate + phosphate  (cytosol)

23373. MNXR137574_c
   alpha,alpha-trehalose + trehalose-dimycolate--alpha-mycolate--methoxymycolate-tdm1 <-> cis-methoxy1-trehalose-monomyclolate + alpha1-trehalose-monomyclolate  (cytosol)

23374. MNXR137591_c
   cis-methoxy1-trehalose-monomyclolate + phosphate <-> cis-methoxy1-trehalose-monomyclolate-phosphate + H2O  (cytosol)

23375. MNXR137596_c
   cis-cyclopropane-methoxy-meroacid-1-mycolate-ppm + alpha,alpha-trehalose 6-phosphate <-> cis-methoxy1-trehalose-monomyclolate-phosphate + Polyprenyl-mannose  (cytosol)

23376. MNXR137597_c
   trans-cyclopropane-methoxy-meroacid-1-mycolate-ppm + alpha,alpha-trehalose 6-phosphate <-> trans-methoxy-1-trehalose-monomyclolate-phosphate + Polyprenyl-mannose  (cytosol)

23377. MNXR137592_c
   trans-methoxy-1-trehalose-monomyclolate + phosphate <-> trans-methoxy-1-trehalose-monomyclolate-phosphate + H2O  (cytosol)

23378. MNXR137598_c
   cis-cyclopropane-keto-meroacid-1-mycolate-ppm + alpha,alpha-trehalose 6-phosphate <-> cis-keto1-trehalose-monomyclolate-phosphate + Polyprenyl-mannose  (cytosol)

23379. MNXR137593_c
   cis-keto1-trehalose-monomyclolate + phosphate <-> cis-keto1-trehalose-monomyclolate-phosphate + H2O  (cytosol)

23380. MNXR137599_c
   trans-cyclopropane-keto-meroacid-1-mycolate-ppm + alpha,alpha-trehalose 6-phosphate <-> trans-keto-1-trehalose-monomyclolate-phosphate + Polyprenyl-mannose  (cytosol)

23381. MNXR137594_c
   trans-keto-1-trehalose-monomyclolate + phosphate <-> trans-keto-1-trehalose-monomyclolate-phosphate + H2O  (cytosol)

23382. MNXR137575_c
   alpha,alpha-trehalose + trehalose-dimycolate--alpha-mycolate--methoxymycolate-tdm2 <-> trans-methoxy-1-trehalose-monomyclolate + alpha1-trehalose-monomyclolate  (cytosol)

23383. MNXR137576_c
   alpha,alpha-trehalose + trehalose-dimycolate--alpha-mycolate--ketomycolate-tdm3 <-> cis-keto1-trehalose-monomyclolate + alpha1-trehalose-monomyclolate  (cytosol)

23384. MNXR137577_c
   alpha,alpha-trehalose + trehalose-dimycolate--alpha-mycolate--methoxymycolate-tdm4 <-> trans-keto-1-trehalose-monomyclolate + alpha1-trehalose-monomyclolate  (cytosol)

23385. MNXR137547_c
   Mycolate compounds (all) <-> keto-meroacid-2-mycolate  (cytosol)

23386. MNXR137557_c
   keto-meroacid-2-AMP + Carboxy hexacosanoyl-CoA + H2O <-> CO2 + CoA + AMP + keto-meroacid-2-mycolate  (cytosol)

23387. MNXR137546_c
   Mycolate compounds (all) <-> trans-cyclopropane-keto-meroacid-1-mycolate  (cytosol)

23388. MNXR137556_c
   trans-cyclopropane-keto-meroacid-1-AMP + Carboxy hexacosanoyl-CoA + H2O <-> CO2 + CoA + AMP + trans-cyclopropane-keto-meroacid-1-mycolate  (cytosol)

23389. MNXR137545_c
   Mycolate compounds (all) <-> cis-cyclopropane-keto-meroacid-1-mycolate  (cytosol)

23390. MNXR137555_c
   cis-cyclopropane-keto-meroacid-1-AMP + Carboxy hexacosanoyl-CoA + H2O <-> CO2 + CoA + AMP + cis-cyclopropane-keto-meroacid-1-mycolate  (cytosol)

23391. MNXR137544_c
   Mycolate compounds (all) <-> methoxy-meroacid-3-mycolate  (cytosol)

23392. MNXR137554_c
   cis-39-C58oyl-AMP + Carboxy hexacosanoyl-CoA + H2O <-> CO2 + CoA + AMP + methoxy-meroacid-3-mycolate  (cytosol)

23393. MNXR137543_c
   Mycolate compounds (all) <-> methoxy-meroacid-2-mycolate  (cytosol)

23394. MNXR137553_c
   methoxy-meroacyl-AMP-2 + Carboxy hexacosanoyl-CoA + H2O <-> CO2 + CoA + AMP + methoxy-meroacid-2-mycolate  (cytosol)

23395. MNXR137542_c
   Mycolate compounds (all) <-> trans-cyclopropane-methoxy-meroacid-1-mycolate  (cytosol)

23396. MNXR137552_c
   trans-cyclopropane-methoxy-meroacid-1-AMP + Carboxy hexacosanoyl-CoA + H2O <-> CO2 + CoA + AMP + trans-cyclopropane-methoxy-meroacid-1-mycolate  (cytosol)

23397. MNXR137541_c
   Mycolate compounds (all) <-> cis-cyclopropane-methoxy-meroacid-1-mycolate  (cytosol)

23398. MNXR137551_c
   cis-cyclopropane-methoxy-meroacid-1-AMP + Carboxy hexacosanoyl-CoA + H2O <-> CO2 + CoA + AMP + cis-cyclopropane-methoxy-meroacid-1-mycolate  (cytosol)

23399. MNXR137540_c
   Mycolate compounds (all) <-> alpha-meroacyl-3-mycolate  (cytosol)

23400. MNXR137550_c
   alpha-meroacyl-3-AMP + Carboxy hexacosanoyl-CoA + H2O <-> CO2 + CoA + AMP + alpha-meroacyl-3-mycolate  (cytosol)

23401. MNXR137539_c
   Mycolate compounds (all) <-> keto-meroacid-3-mycolate  (cytosol)

23402. MNXR137549_c
   keto-meroacid-3-AMP + Carboxy hexacosanoyl-CoA + H2O <-> CO2 + CoA + AMP + keto-meroacid-3-mycolate  (cytosol)

23403. MNXR137506_c
   cis-39-C58oyl-ACP + AMP <-> cis-39-C58oyl-AMP + ACP  (cytosol)

23404. MNXR137507_c
   alpha-meroacyl-3-ACP-2-cyclopropane-rings + AMP <-> alpha-meroacyl-3-AMP + ACP  (cytosol)

23405. MNXR137508_c
   cis-cyclopropane-methoxy-meroacid-1-ACP + AMP <-> cis-cyclopropane-methoxy-meroacid-1-AMP + ACP  (cytosol)

23406. MNXR137509_c
   trans-cyclopropane-methoxy-meroacid-1-ACP + AMP <-> trans-cyclopropane-methoxy-meroacid-1-AMP + ACP  (cytosol)

23407. MNXR137510_c
   keto-meroacid-3-AMP + ACP <-> AMP + keto-meroacid-3-ACP  (cytosol)

23408. MNXR137525_c
   NADH + keto-meroacid-3-ACP <-> NAD(+) + cis-39-C57oyl-ACP  (cytosol)

23409. MNXR120085_c
   H(+) + NADH + all-trans-(3S,3'S)-astaxanthin + O2 <-> (2R,3S,3'S)-2,3,3'-Trihydroxy-beta,beta-carotene-4,4'-dione + NAD(+) + H2O  (cytosol)

23410. MNXR120086_c
   H(+) + NADH + (2R,3S,3'S)-2,3,3'-Trihydroxy-beta,beta-carotene-4,4'-dione + O2 <-> (2R,2'R,3S,3'S)-2,2',3,3'-Tetrahydroxy-beta,beta-carotene-4,4'-dione + NAD(+) + H2O  (cytosol)

23411. MNXR120087_c
   2 H(+) + 2 NADH + all-trans-(3S,3'S)-astaxanthin + 2 O2 <-> (2R,2'R,3S,3'S)-2,2',3,3'-Tetrahydroxy-beta,beta-carotene-4,4'-dione + 2 NAD(+) + 2 H2O  (cytosol)

23412. MNXR120088_c
   H(+) + NADH + all-trans-adonixanthin + O2 <-> 2-hydroxyadonixanthin + NAD(+) + H2O  (cytosol)

23413. MNXR120089_c
   H(+) + NADH + 2-hydroxyadonixanthin + O2 <-> 2,3,2',3'-tetrahydroxy-beta,beta-caroten-4-one + NAD(+) + H2O  (cytosol)

23414. MNXR120090_c
   2 H(+) + 2 NADH + all-trans-adonixanthin + 2 O2 <-> 2,3,2',3'-tetrahydroxy-beta,beta-caroten-4-one + 2 NAD(+) + 2 H2O  (cytosol)

23415. MNXR120091_c
   H(+) + NADH + canthaxanthin + O2 <-> 2-hydroxycanthaxanthin + NAD(+) + H2O  (cytosol)

23416. MNXR120092_c
   H(+) + NADH + 2-hydroxycanthaxanthin + O2 <-> 2,2'-dihydroxycanthaxanthin + NAD(+) + H2O  (cytosol)

23417. MNXR120093_c
   2 H(+) + 2 NADH + canthaxanthin + 2 O2 <-> 2,2'-dihydroxycanthaxanthin + 2 NAD(+) + 2 H2O  (cytosol)

23418. MNXR120129_c
   2 H(+) + NADH + 3-methyl-pyrroline-5-carboxylate <-> 4-methyl-proline + NAD(+)  (cytosol)

23419. MNXR120133_c
   NADH + CO2 + 4-(4-hydroxyphenyl)-2-oxobutanoate <-> 3-(4-hydroxybenzyl)-malate + NAD(+)  (cytosol)

23420. MNXR120132_c
   2-(4-hydroxybenzyl)-malate <-> 3-(4-hydroxybenzyl)-malate  (cytosol)

23421. MNXR120192_c
   H(+) + NADH + 3-oxo-(11Z)-hexadecenoyl-CoA <-> (3S,11Z)-3-hydroxyhexadec-11-enoyl-CoA + NAD(+)  (cytosol)

23422. MNXR120252_c
   NADH + a (2E,11Z)-icosa-2,11-dienoyl-[acp] <-> a gondoyl-[acp] + NAD(+)  (cytosol)

23423. MNXR120270_c
   2 H(+) + NADH + (E)-hexadec-2-enoate <-> (2E)-hexadecenal + NAD(+) + H2O  (cytosol)

23424. MNXR146814_c
   H(+) + (2E)-hexadecenal + NADPH <-> NADP(+) + hexadecanal  (cytosol)

23425. MNXR134666_c
   sphing-4-enine 1-phosphate <-> phosphoethanolamine + hexadecanal  (cytosol)

23426. MNXR137189_c
   C16-aldehyde + phosphoethanolamine <-> sphinganine 1-phosphate  (cytosol)

23427. MNXR162755_c
   Ethanolamine phosphate + hexadecanal <-> sphinganine 1-phosphate  (cytosol)

23428. MNXR188830_c
   sphinganine 1-phosphate + H2O <-> sphinganine + phosphate  (cytosol)

23429. MNXR122036_c
   a dihydroceramide + CoA <-> an acyl-CoA + sphinganine  (cytosol)

23430. MNXR118581_c
   CoA + phosphatidylinositol 40:3(1-) <-> an acyl-CoA + a 1-acyl-sn-glycero-3-phospho-(1D-myo-inositol)  (cytosol)

23431. MNXR120078_c
   an (11E)-Delta(11)-fatty acyl-CoA + 2 an oxidized b-type cytochrome + 2 H2O <-> 2 a reduced b-type cytochrome + an acyl-CoA + O2  (cytosol)

23432. MNXR118714_c
   a [glycerolipid]-lesquerolate + 2 a reduced b-type cytochrome + O2 <-> a [glycerolipid]-auricolate + 2 an oxidized b-type cytochrome + 2 H2O  (cytosol)

23433. MNXR187192_c
   a [glycerolipid]-lesquerolate + 2 FERROCYTOCHROME-B5 + O2 <-> a [glycerolipid]-auricolate + 2 FERRICYTOCHROME-B5 + 2 H2O  (cytosol)

23434. MNXR183895_c
   4alpha-carboxy-stigmasta-7,24(24(1))-dien-3beta-ol + 2 FERRICYTOCHROME-B5 + H2O <-> 4alpha-formyl-stigmasta-7,24(24(1))-dien-3beta-ol + 2 FERROCYTOCHROME-B5 + O2  (cytosol)

23435. MNXR171238_c
   4alpha-carboxy-stigmasta-7,24(24(1))-dien-3beta-ol + 2 [Fe(III)-cytochrome b5] + H2O <-> 4alpha-formyl-stigmasta-7,24(24(1))-dien-3beta-ol + 2 [Fe(II)-cytochrome b5] + O2  (cytosol)

23436. MNXR187477_c
   4alpha-formyl-stigmasta-7,24(24(1))-dien-3beta-ol + 2 FERRICYTOCHROME-B5 + 2 H2O <-> 4alpha-hydroxymethyl-stigmasta-7,24(24(1))-dien-3beta-ol + 2 FERROCYTOCHROME-B5 + O2  (cytosol)

23437. MNXR183975_c
   Phytoceramides + 2 FERROCYTOCHROME-B5 + O2 <-> Alpha-hydroxyphytoceramides + 2 FERRICYTOCHROME-B5 + H2O  (cytosol)

23438. MNXR177875_c
   Phytoceramides <-> Alpha-hydroxyphytoceramides  (cytosol)

23439. MNXR177878_c
   an inositol phosphate + Alpha-hydroxyphytoceramides <-> IPC  (cytosol)

23440. MNXR177879_c
   GDP + MIPC <-> GDP-alpha-D-mannose + IPC  (cytosol)

23441. MNXR157963_c
   Cytoplasmic O antigen group O:8 partial repeat unit (1) on undecaprenyl diphosphate carrier + GDP-alpha-D-mannose <-> Cytoplasmic O antigen group O:8 partial repeat unit (2) on undecaprenyl diphosphate carrier + GDP  (cytosol)

23442. MNXR157977_c
   Cytoplasmic O antigen group O:2 partial repeat unit (1) on undecaprenyl diphosphate carrier + GDP-alpha-D-mannose <-> Periplasmic O antigen group O:1 3 19 repeat unit on undecaprenyl diphosphate carrier + GDP  (cytosol)

23443. MNXR154409_c
   Periplasmic O antigen group O:1 3 19 repeat unit on undecaprenyl diphosphate carrier + acetyl-CoA <-> Periplasmic O antigen group O:3 10 repeat unit on undecaprenyl diphosphate carrier + CoA  (cytosol)

23444. MNXR159854_c
   Periplasmic O antigen group O:17 polysaccharide with a short chain length (15 repeat units) + 4 undecaprenyl diphosphate <-> 5 Periplasmic O antigen group O:3 10 repeat unit on undecaprenyl diphosphate carrier  (cytosol)

23445. MNXR159930_c
   Periplasmic O antigen group O:3 10 polysaccharide with a short chain length (15 repeat units) + 4 undecaprenyl diphosphate <-> 5 Periplasmic O antigen group O:3 10 repeat unit on undecaprenyl diphosphate carrier  (cytosol)

23446. MNXR157964_c
   Periplasmic O antigen group O:1 3 19 repeat unit on undecaprenyl diphosphate carrier + CDP-abequose <-> Periplasmic O antigen group O:XX repeat unit on undecaprenyl diphosphate carrier + CDP  (cytosol)

23447. MNXR159994_c
   Periplasmic O antigen group O:XX polysaccharide with a short chain length (15 repeat units) + 4 undecaprenyl diphosphate <-> 5 Periplasmic O antigen group O:XX repeat unit on undecaprenyl diphosphate carrier  (cytosol)

23448. MNXR135056_c
   CDP <-> phosphate  (cytosol)

23449. MNXR137339_c
   CDP + thioredoxin dithiol <-> dCDP + trdox + H2O  (cytosol)

23450. MNXR132679_c
   dCDP + Glutaredoxin (oxidized) + H2O <-> chlordiazepoxide + Glutaredoxin (reduced)  (cytosol)

23451. MNXR132660_c
   CMP + phosphate <-> chlordiazepoxide + H2O  (cytosol)

23452. MNXR132661_c
   CTP + ADP <-> ATP + chlordiazepoxide  (cytosol)

23453. MNXR132663_c
   CTP + H2O <-> chlordiazepoxide + phosphate  (cytosol)

23454. MNXR132673_c
   CTP + keto-D-fructose 6-phosphate <-> beta-D-fructose 1,6-bisphosphate + chlordiazepoxide  (cytosol)

23455. MNXR129664_c
   beta-D-fructose 1,6-bisphosphate + H2O <-> keto-D-fructose 6-phosphate + phosphate  (cytosol)

23456. MNXR124534_c
   H(+) + ADP + beta-D-fructose 2,6-bisphosphate <-> ATP + keto-D-fructose 6-phosphate  (cytosol)

23457. MNXR125673_c
   D-erythrose 4-phosphate + acetyl phosphate + H2O <-> keto-D-fructose 6-phosphate + phosphate  (cytosol)

23458. MNXR126336_c
   D-allulose 6-phosphate <-> keto-D-fructose 6-phosphate  (cytosol)

23459. MNXR130117_c
   H(+) + GDP + keto-D-fructose 6-phosphate <-> GTP + beta-D-fructose  (cytosol)

23460. MNXR123094_c
   beta-D-fructose + Glycosides <-> a beta-D-fructofuranoside + H2O  (cytosol)

23461. MNXR183986_c
   Glycosides + beta-D-fructose <-> a beta-D-fructofuranoside + H2O  (cytosol)

23462. MNXR131186_c
   beta-D-fructose + (2,1-beta-D-Fructosyl)n-1 <-> (2,1-beta-D-Fructosyl)n  (cytosol)

23463. MNXR134141_c
   beta-D-fructose + phosphate <-> keto-D-fructose 6-phosphate + H2O  (cytosol)

23464. MNXR130273_c
   H(+) + beta-D-fructose 1,6-bisphosphate + ADP <-> ATP + keto-D-fructose 6-phosphate  (cytosol)

23465. MNXR130278_c
   H(+) + NADH + keto-D-fructose 6-phosphate <-> NAD(+) + D-mannitol 1-phosphate  (cytosol)

23466. MNXR120370_c
   1,6-dihydro-beta-NAD + Acceptor <-> a reduced unknown two electron carrier + NAD(+)  (cytosol)

23467. MNXR116990_c
   a reduced unknown two electron carrier + (22R,23R)-22,23-dihydroxy-campest-4-en-3-one <-> (22R,23R)-22,23-dihydroxycampesterol + Acceptor  (cytosol)

23468. MNXR150082_c
   a reduced flavin + (22S)-22-hydroxycampesterol + O2 <-> an oxidized flavin + (22R,23R)-22,23-dihydroxycampesterol + H2O  (cytosol)

23469. MNXR121978_c
   gibberellin A9 + CO2 + 4 an oxidized flavin + 6 H2O <-> 4 a reduced flavin + gibberellin A12 + 4 O2  (cytosol)

23470. MNXR121981_c
   caffeoyl-4'-hydroxyphenyllactate + an oxidized flavin + H2O <-> a reduced flavin + O2 + 4-coumaroyl-4'-hydroxyphenyllactate  (cytosol)

23471. MNXR121983_c
   4-coumaroyl-3',4'-dihydroxyphenyllactate + an oxidized flavin + H2O <-> a reduced flavin + O2 + 4-coumaroyl-4'-hydroxyphenyllactate  (cytosol)

23472. MNXR121988_c
   a reduced flavin + O2 + (2S)-naringenin <-> an oxidized flavin + apigenin + 2 H2O  (cytosol)

23473. MNXR122014_c
   a reduced flavin + 6-deoxycathasterone + O2 <-> an oxidized flavin + 6-deoxoteasterone + H2O  (cytosol)

23474. MNXR122015_c
   N,N-dihydroxy-L-tyrosine + an oxidized flavin + H2O <-> a reduced flavin + N-hydroxy-L-tyrosine + O2  (cytosol)

23475. MNXR122025_c
   a reduced flavin + 6-deoxotyphasterol + O2 <-> an oxidized flavin + 6-deoxocastasterone + H2O  (cytosol)

23476. MNXR122071_c
   24Z-ethylidene-cholest-5-en-3beta,22S-diol + an oxidized flavin + H2O <-> a reduced flavin + O2 + isofucosterol  (cytosol)

23477. MNXR122072_c
   (22alpha)-hydroxy-cholestanol + an oxidized flavin + H2O <-> a reduced flavin + O2 + epidihydrocholesterin  (cytosol)

23478. MNXR122118_c
   (11R)-dihydroartemisinate + an oxidized flavin + H2O <-> a reduced flavin + O2 + (11R)-dihydroartemisinic aldehyde  (cytosol)

23479. MNXR122127_c
   beta-amyrin + a reduced flavin + O2 <-> an oxidized flavin + 24-hydroxy-beta-amyrin + H2O  (cytosol)

23480. MNXR122128_c
   beta-amyrin + a reduced flavin + O2 <-> an oxidized flavin + sophoradiol + H2O  (cytosol)

23481. MNXR122129_c
   a reduced flavin + O2 + sophoradiol <-> an oxidized flavin + soyasapogenol B + H2O  (cytosol)

23482. MNXR122130_c
   a reduced flavin + O2 + 24-hydroxy-beta-amyrin <-> an oxidized flavin + soyasapogenol B + H2O  (cytosol)

23483. MNXR122189_c
   a reduced flavin + 19E-geissoschizine + O2 <-> an oxidized flavin + polyneuridine aldehyde + 2 H2O  (cytosol)

23484. MNXR122297_c
   demethylsuberosin + a reduced flavin + O2 <-> an oxidized flavin + (7S)-marmesin + H2O  (cytosol)

23485. MNXR122350_c
   levopiramadiene-diol + an oxidized flavin + H2O <-> a reduced flavin + levopimaradienol + O2  (cytosol)

23486. MNXR122362_c
   dehydroabietadiene-diol + an oxidized flavin + H2O <-> a reduced flavin + O2 + dehydroabietadienol  (cytosol)

23487. MNXR122366_c
   isopimaradiene-diol + an oxidized flavin + H2O <-> a reduced flavin + O2 + isopimara-7,15-dienol  (cytosol)

23488. MNXR122406_c
   hydroxyacetone + an oxidized flavin + H2O <-> acetone + a reduced flavin + O2  (cytosol)

23489. MNXR122841_c
   (1E,4S,5E,7R)-germacra-1(10),5-dien-11-ol <-> (1S,4aS)-1,4a-dimethyl-1,2,3,4,4a,5,6,8a-octahydronaphthalene + acetone  (cytosol)

23490. MNXR122842_c
   (1S,4aS)-1,4a-dimethyl-1,2,3,4,4a,5,6,8a-octahydronaphthalene + H2O <-> (-)-geosmin  (cytosol)

23491. MNXR150321_c
   (2E,6E)-farnesyl diphosphate + 2 H2O <-> diphosphate + acetone + (-)-geosmin  (cytosol)

23492. MNXR133904_c
   2 nitrite + 2 acetone <-> 2 Propyl-2-nitronate + O2  (cytosol)

23493. MNXR148359_c
   H(+) + pyruvate + acetone oxime <-> acetone + Pyruvate oxime  (cytosol)

23494. MNXR150181_c
   acetone + psoralen + an oxidized flavin + 2 H2O <-> a reduced flavin + (7S)-marmesin + O2  (cytosol)

23495. MNXR122420_c
   a reduced flavin + O2 + a 3'-hydroxy flavanone <-> an oxidized flavin + a 3',5'-dihydroxy isoflavanone + H2O  (cytosol)

23496. MNXR122428_c
   (+)-pinoresinol + a reduced flavin + O2 <-> an oxidized flavin + (+)-piperitol + 2 H2O  (cytosol)

23497. MNXR122429_c
   (+)-sesamin + an oxidized flavin + 2 H2O <-> a reduced flavin + O2 + (+)-piperitol  (cytosol)

23498. MNXR122456_c
   (-)-deoxypodophyllotoxin + a reduced flavin + O2 <-> beta-peltatin + an oxidized flavin + H2O  (cytosol)

23499. MNXR177301_c
   H(+) + (-)-deoxypodophyllotoxin + O2 + NADPH <-> beta-peltatin + NADP(+) + H2O  (cytosol)

23500. MNXR186999_c
   (-)-deoxypodophyllotoxin + Reduced flavin + O2 <-> beta-peltatin + Flavin + H2O  (cytosol)

23501. MNXR185114_c
   Reduced flavin + O2 + 7-deoxyloganetic alcohol <-> Flavin + 7-deoxyloganetic aldehyde + 2 H2O  (cytosol)

23502. MNXR185156_c
   (E)-1-(glutathion-S-yl)-N-hydroxy-omega-(methylsulfanyl)heptan-1-imine + Flavin + 2 H2O <-> (E)-7-(methylsulfanyl)heptanal oxime + glutathione + Reduced flavin + O2  (cytosol)

23503. MNXR123827_c
   (E)-1-(L-cystein-S-yl)-N-hydroxy-omega-(methylsulfanyl)heptan-1-imine + NADP(+) + 2 H2O <-> H(+) + (E)-7-(methylsulfanyl)heptanal oxime + O2 + L-cysteine + NADPH  (cytosol)

23504. MNXR150373_c
   CO2 + (E)-7-(methylsulfanyl)heptanal oxime + 2 [Oxidized NADPH---hemoprotein reductase] + 3 H2O <-> 2 [Reduced NADPH---hemoprotein reductase] + L-tetrahomomethionine + 2 O2  (cytosol)

23505. MNXR149744_c
   (5Z,8Z,11Z,14Z)-eicosatetraenoate + [Reduced NADPH---hemoprotein reductase] + O2 <-> 19(S)-HETE + [Oxidized NADPH---hemoprotein reductase] + H2O  (cytosol)

23506. MNXR149745_c
   2 H(+) + (5Z,8Z,11Z,14Z)-eicosatetraenoate + O2 + NADPH <-> 19(S)-HETE + NADP(+) + H2O  (cytosol)

23507. MNXR123516_c
   O-[S-(3R-hydroxy-13Z-dotriacontenoylpantetheine)-4'-phosphoryl]-L-serine residue + NADP(+) <-> O-[S-3-oxo-(13Z-dotriacontenoylpantetheine)-4'-phosphoryl]-L-serine residue + NADPH  (cytosol)

23508. MNXR123509_c
   O-[S-(11Z-triacontenoylpantetheine)-4'-phosphoryl]-L-serine residue + a malonyl-[acp] <-> O-[S-3-oxo-(13Z-dotriacontenoylpantetheine)-4'-phosphoryl]-L-serine residue + CO2 + a soluble [acyl-carrier protein]  (cytosol)

23509. MNXR177815_c
   O-[S-(11Z-triacontenoylpantetheine)-4'-phosphoryl]-L-serine residue + Malonyl-acyl-carrierprotein- <-> O-[S-3-oxo-(13Z-dotriacontenoylpantetheine)-4'-phosphoryl]-L-serine residue + CO2 + Holo-ACP-Synthases  (cytosol)

23510. MNXR184709_c
   O-[S-(11Z-triacontenoylpantetheine)-4'-phosphoryl]-L-serine residue + Malonyl-acyl-carrierprotein- <-> O-[S-3-oxo-(13Z-dotriacontenoylpantetheine)-4'-phosphoryl]-L-serine residue + CO2 + ACP  (cytosol)

23511. MNXR137511_c
   cis-cyclopropane-keto-meroacid-1-ACP + AMP <-> cis-cyclopropane-keto-meroacid-1-AMP + ACP  (cytosol)

23512. MNXR137512_c
   trans-cyclopropane-keto-meroacid-1-ACP + AMP <-> trans-cyclopropane-keto-meroacid-1-AMP + ACP  (cytosol)

23513. MNXR137513_c
   keto-meroacid-2-ACP + AMP <-> keto-meroacid-2-AMP + ACP  (cytosol)

23514. MNXR137514_c
   methoxy-meroacyl-ACP-2 + AMP <-> methoxy-meroacyl-AMP-2 + ACP  (cytosol)

23515. MNXR137607_c
   diphosphate + AMP + Iso-C14:0 ACP <-> ATP + fa1 + ACP  (cytosol)

23516. MNXR134815_c
   diphosphate + fa1coa + AMP <-> ATP + fa1 + CoA  (cytosol)

23517. MNXR134838_c
   2-methylpropanoyl-CoA + 5 malonyl-CoA + 10 NADPH <-> 5 CO2 + fa1 + 10 NADP(+) + 6 CoA + 4 H2O  (cytosol)

23518. MNXR136347_c
   diphosphate + AMP + Iso-C14:0 CoA <-> ATP + fa1 + CoA  (cytosol)

23519. MNXR123517_c
   O-[S-(3R-hydroxy-7Z,19Z-octatriacontadienoylpantetheine)-4'-phosphoryl]-L-serine residue + NADP(+) <-> O-[S-3-oxo-(7Z,19Z-octatriacontadienoylpantetheine)-4'-phosphoryl]-L-serine residue + NADPH  (cytosol)

23520. MNXR123626_c
   O-[S-(5Z,17Z-hexatriacontadienoylpantetheine)-4'-phosphoryl]-L-serine residue + a malonyl-[acp] <-> O-[S-3-oxo-(7Z,19Z-octatriacontadienoylpantetheine)-4'-phosphoryl]-L-serine residue + CO2 + a soluble [acyl-carrier protein]  (cytosol)

23521. MNXR177865_c
   O-[S-(5Z,17Z-hexatriacontadienoylpantetheine)-4'-phosphoryl]-L-serine residue + Malonyl-acyl-carrierprotein- <-> O-[S-3-oxo-(7Z,19Z-octatriacontadienoylpantetheine)-4'-phosphoryl]-L-serine residue + CO2 + Holo-ACP-Synthases  (cytosol)

23522. MNXR186387_c
   O-[S-(5Z,17Z-hexatriacontadienoylpantetheine)-4'-phosphoryl]-L-serine residue + Malonyl-acyl-carrierprotein- <-> O-[S-3-oxo-(7Z,19Z-octatriacontadienoylpantetheine)-4'-phosphoryl]-L-serine residue + CO2 + ACP  (cytosol)

23523. MNXR137608_c
   diphosphate + AMP + iso-C15:0 ACP <-> ATP + fa3 + ACP  (cytosol)

23524. MNXR134817_c
   diphosphate + fa3coa + AMP <-> ATP + fa3 + CoA  (cytosol)

23525. MNXR134841_c
   3-methylbutanoyl-CoA + 5 malonyl-CoA + 10 NADPH <-> 5 CO2 + fa3 + 10 NADP(+) + 6 CoA + 4 H2O  (cytosol)

23526. MNXR136349_c
   diphosphate + AMP + Iso-C15:0 CoA <-> ATP + fa3 + CoA  (cytosol)

23527. MNXR123523_c
   a cis-delta21-3-hydroxyC40:1-[acp] + NADP(+) <-> a cis-delta21-3-oxo-C40:1-[acp] + NADPH  (cytosol)

23528. MNXR123473_c
   a cis-delta19-C38:1-[acp] + a malonyl-[acp] <-> a cis-delta21-3-oxo-C40:1-[acp] + CO2 + a soluble [acyl-carrier protein]  (cytosol)

23529. MNXR177800_c
   a cis-delta19-C38:1-[acp] + Malonyl-acyl-carrierprotein- <-> a cis-delta21-3-oxo-C40:1-[acp] + CO2 + Holo-ACP-Synthases  (cytosol)

23530. MNXR185790_c
   a cis-delta19-C38:1-[acp] + Malonyl-acyl-carrierprotein- <-> a cis-delta21-3-oxo-C40:1-[acp] + CO2 + ACP  (cytosol)

23531. MNXR137609_c
   diphosphate + AMP + Iso-C16:0 ACP <-> ATP + fa6 + ACP  (cytosol)

23532. MNXR134818_c
   diphosphate + fa6coa + AMP <-> ATP + fa6 + CoA  (cytosol)

23533. MNXR134843_c
   2-methylpropanoyl-CoA + 6 malonyl-CoA + 12 NADPH <-> 6 CO2 + fa6 + 12 NADP(+) + 7 CoA + 5 H2O  (cytosol)

23534. MNXR136350_c
   diphosphate + AMP + Iso-C16:0 CoA <-> ATP + fa6 + CoA  (cytosol)

23535. MNXR123546_c
   O-(S-3-oxoeicosanoylpantetheine-4'-phosphoryl)-L-serine residue + NADPH <-> O-(S-3R-hydroxyeicosanoylpantetheine-4'-phosphoryl)-L-serine residue + NADP(+)  (cytosol)

23536. MNXR123539_c
   O-(S-3R-hydroxyeicosanoylpantetheine-4'-phosphoryl)-L-serine residue <-> O-[S-(2E-eicosenoylpantetheine)-4'-phosphoryl]-L-serine residue + H2O  (cytosol)

23537. MNXR123560_c
   NADH + O-[S-(2E-eicosenoylpantetheine)-4'-phosphoryl]-L-serine residue <-> NAD(+) + O-(S-eicosanoylpantetheine-4'-phosphoryl)-L-serine residue  (cytosol)

23538. MNXR123595_c
   eicosanoyl-CoA + a soluble [acyl-carrier protein] <-> CoA + O-(S-eicosanoylpantetheine-4'-phosphoryl)-L-serine residue  (cytosol)

23539. MNXR163987_c
   a holo-[(phenol)carboxyphthiodiolenone synthase] + icosanoyl-AMP <-> AMP + O-(S-eicosanoylpantetheine-4'-phosphoryl)-L-serine residue  (cytosol)

23540. MNXR177849_c
   eicosanoyl-CoA + ACP <-> CoA + O-(S-eicosanoylpantetheine-4'-phosphoryl)-L-serine residue  (cytosol)

23541. MNXR184464_c
   diphosphate + AMP + O-(S-eicosanoylpantetheine-4'-phosphoryl)-L-serine residue <-> eicosanoate + ATP + ACP  (cytosol)

23542. MNXR167975_c
   sphing-4-enine + eicosanoate <-> N-eicosanoyl-sphing-4-enine + H2O  (cytosol)

23543. MNXR168640_c
   eicosanoyl-CoA + sphing-4-enine <-> H(+) + N-eicosanoyl-sphing-4-enine + CoA  (cytosol)

23544. MNXR168991_c
   H(+) + eicosanoate + glycerol <-> 1-eicosanoylglycerol + H2O  (cytosol)

23545. MNXR133198_c
   1-(5Z,8Z,11Z,14Z-eicosatetraenoyl)-sn-glycero-3-phosphocholine + H2O <-> phosphocholine + 1-eicosanoylglycerol  (cytosol)

23546. MNXR133199_c
   H(+) + phosphocholine + 1-tetradecanoyl-sn-glycerol <-> 1-tetradecanoyl-sn-glycero-3-phosphocholine + H2O  (cytosol)

23547. MNXR159097_c
   Cholesterol ester (from FULLR2) + 1-tetradecanoyl-sn-glycero-3-phosphocholine <-> cholesterol + phosphatidylcholine(1+)  (cytosol)

23548. MNXR134265_c
   H(+) + cholesterol + O2 + NADPH <-> 5,6beta-epoxy-5alpha-cholestan-3beta-ol + NADP(+) + H2O  (cytosol)

23549. MNXR134475_c
   5alpha-cholestane-3beta,5,6beta-triol <-> 5,6beta-epoxy-5alpha-cholestan-3beta-ol + H2O  (cytosol)

23550. MNXR123548_c
   O-[S-(3R-hydroxy-15Z-tetratriacontenoylpantetheine)-4'-phosphoryl]-L-serine residue + NADP(+) <-> O-[S-3-oxo-(15Z-tetratriacontenoylpantetheine)-4'-phosphoryl]-L-serine residue + NADPH  (cytosol)

23551. MNXR123541_c
   O-[S-(13Z-dotriacontenoylpantetheine)-4'-phosphoryl]-L-serine residue + a malonyl-[acp] <-> O-[S-3-oxo-(15Z-tetratriacontenoylpantetheine)-4'-phosphoryl]-L-serine residue + CO2 + a soluble [acyl-carrier protein]  (cytosol)

23552. MNXR177830_c
   O-[S-(13Z-dotriacontenoylpantetheine)-4'-phosphoryl]-L-serine residue + Malonyl-acyl-carrierprotein- <-> O-[S-3-oxo-(15Z-tetratriacontenoylpantetheine)-4'-phosphoryl]-L-serine residue + CO2 + Holo-ACP-Synthases  (cytosol)

23553. MNXR187685_c
   O-[S-(13Z-dotriacontenoylpantetheine)-4'-phosphoryl]-L-serine residue + Malonyl-acyl-carrierprotein- <-> O-[S-3-oxo-(15Z-tetratriacontenoylpantetheine)-4'-phosphoryl]-L-serine residue + CO2 + ACP  (cytosol)